One subsystem of AGORA2 Helicobacter pylori R036d, a genome-scale metabolic model of Helicobacter pylori R036d, version 2.01: 15 reactions and 16 genes.
Reactions are grouped by the subsystem they have in other AGORA2 strains.

reaction | equation | compartment | EC | gene rule | PMID
O3-acetyl-L-serine:pyrazole 1-(2-amino-2-carboxyethyl)transferase | O-Acetyl-L-serine + Pyrazole <=> Acetate + beta-Pyrazol-1-ylalanine + proton | cytoplasm | - | WP_000858159.1 | -
L-2-amino-3-oxobutanoate decarboxylation (spontaneous) | L-2-amino-3-oxobutanoic acid + proton => ammonioacetone + Carbon dioxide | cytoplasm | 1.1.1.381 | OUI_RS05970 or WP_001913028.1 | -
aspartate kinase, irreversible | L-aspartate + ATP => 4-Phospho-L-aspartate + ADP | cytoplasm | - | 1145113.3.1267.peg | -
aspartate-semialdehyde dehydrogenase | L-Aspartate 4-semialdehyde + Nicotinamide adenine dinucleotide phosphate + hydrogenphosphate <=> 4-Phospho-L-aspartate + proton + Nicotinamide adenine dinucleotide phosphate - reduced | cytoplasm | 1.2.1.11 | 1145113.3.1224_2.peg | -
choline dehydrogenase | Choline + Nicotinamide adenine dinucleotide => betaine aldehyde + proton + Nicotinamide adenine dinucleotide - reduced | cytoplasm | 1.1.1.-, 1.1.1.1 | OUI_RS04830 | -
homoserine dehydrogenase (NADH) | L-homoserine + Nicotinamide adenine dinucleotide <=> L-Aspartate 4-semialdehyde + proton + Nicotinamide adenine dinucleotide - reduced | cytoplasm | 1.1.1.3 | 1145113.3.934.peg | -
homoserine dehydrogenase (NADPH) | L-homoserine + Nicotinamide adenine dinucleotide phosphate <=> L-Aspartate 4-semialdehyde + proton + Nicotinamide adenine dinucleotide phosphate - reduced | cytoplasm | 1.1.1.3 | 1145113.3.934.peg | -
homoserine kinase | ATP + L-homoserine => ADP + proton + O-phosphonato-L-homoserine(2-) | cytoplasm | 2.7.1.39 | 1145113.3.394_6.peg | -
Threonine Synthase | Water + O-phosphonato-L-homoserine(2-) => hydrogenphosphate + L-threonine | cytoplasm | 4.2.3.1 | 1145113.3.98.peg | -
O-carbamoyl-L-serine ammonia-lyase (decarboxylating; pyruvate-forming) | Water + proton + O-Carbamoyl-L-serine <=> Carbon dioxide + 2 Ammonium + Pyruvate | cytoplasm | - | WP_000135973.1 | -
3-Phospho-D-glycerateNAD+ 2-oxidoreductase | 3-Phospho-D-glycerate + Nicotinamide adenine dinucleotide <=> 3-phosphonatooxypyruvate(3-) + proton + Nicotinamide adenine dinucleotide - reduced | cytoplasm | 1.1.1.95 | 1145113.3.535.peg or 1145113.3.96.peg | -
Phosphoserine Transaminase | 3-phosphonatooxypyruvate(3-) + L-glutamate => 2-Oxoglutarate + O-Phospho-L-serine | cytoplasm | 2.6.1.52 | 1145113.3.840_2.peg | -
Phosphoserine Phosphatase (L-Serine) | Water + O-Phospho-L-serine => hydrogenphosphate + L-serine | cytoplasm | 3.1.3.3 | 1145113.3.739_4.peg | -
L-Serine hydro-lyase (adding homocysteine) | Hydrogen sulfide + L-serine => L-cysteine + Water | cytoplasm | - | OUI_RS02975 | -
Glycine Hydroxymethyltransferase, Reversible | L-serine + 5,6,7,8-Tetrahydrofolate <=> Glycine + Water + 5,10-Methylenetetrahydrofolate | cytoplasm | 2.1.2.1 | 1145113.3.186.peg | -

Subsystem: Glycine, serine, alanine, and threonine metabolism